One subsystem of reduced_model_S2 (LewisLabUCSD/iCHO3K), a genome-scale metabolic model of an organism or community that the file does not name: 48 reactions and 12 genes.

1. Formiminotetrahydrofolate Cyclodeaminase (Ec 4.3.1.4)
   2 H+ + 5-formiminotetrahydrofolate ⇌ ammonium + 5,10-methenyltetrahydrofolate  (cytosol)
   Genes: Ftcd

2. methenyltetrahydrofolate cyclohydrolase, EC 1.5.1.15, 3.5.4.9
   h2o + 5,10-methenyltetrahydrofolate ⇌ H+ + 10-formyltetrahydrofolate  (cytosol)
   Genes: Mthfd1

3. folylpolyglutamate synthetase (10fthf)
   4 atp c10h12n5o13p3 + 4 l-glutamate(1-) + 10-formyltetrahydrofolate → 4 H+ + 4 phosphate + 4 adp c10h12n5o10p2 + 10-formyltetrahydrofolate-[glu](5)  (cytosol)
   Genes: Fpgs

4. folylpolyglutamate synthetase (10fthf)
   atp c10h12n5o13p3 + l-glutamate(1-) + 10-formyltetrahydrofolate-[glu](5) → H+ + phosphate + adp c10h12n5o10p2 + 10-formyltetrahydrofolate-[glu](6)  (cytosol)
   Genes: Fpgs

5. folylpolyglutamate synthetase (10fthf)
   atp c10h12n5o13p3 + l-glutamate(1-) + 10-formyltetrahydrofolate-[glu](6) → H+ + phosphate + adp c10h12n5o10p2 + 10-formyltetrahydrofolate-[glu](7)  (cytosol)
   Genes: Fpgs

6. methylenetetrahydrofolate dehydrogenase (NADP), EC 1.5.1.5
   NADP+ + 5,10-methylenetetrahydrofolate ⇌ NADPH + 5,10-methenyltetrahydrofolate  (cytosol)
   Genes: Mthfd1

7. methylenetetrahydrofolate dehydrogenase (NAD), EC 1.5.1.15
   NAD+ + 5,10-methylenetetrahydrofolate ⇌ NADH + 5,10-methenyltetrahydrofolate  (cytosol)
   Genes: Mthfd2 or Mthfd1l or LOC100760811

8. 5-formethyltetrahydrofolate cyclo-ligase, EC 6.3.3.2
   atp c10h12n5o13p3 + 5-formyltetrahydrofolate → phosphate + adp c10h12n5o10p2 + 5,10-methenyltetrahydrofolate  (cytosol)
   Genes: Mthfs

9. Gamma-glutamyl hydrolase (10FTHF7GLU), extracellular
   h2o + 10-formyltetrahydrofolate-[glu](7) → l-glutamate(1-) + 10-formyltetrahydrofolate-[glu](6)  (extracellular space)
   Genes: Ggh

10. Gamma-glutamyl hydrolase (10FTHF6GLU), extracellular
   h2o + 10-formyltetrahydrofolate-[glu](6) → l-glutamate(1-) + 10-formyltetrahydrofolate-[glu](5)  (extracellular space)
   Genes: Ggh

11. Gamma-glutamyl hydrolase (10FTHF5GLU), extracellular
   4 h2o + 10-formyltetrahydrofolate-[glu](5) → 4 l-glutamate(1-) + 10-formyltetrahydrofolate  (extracellular space)
   Genes: Ggh

12. Gamma-glutamyl hydrolase (10FTHF7GLU), lysosomal
   h2o + 10-formyltetrahydrofolate-[glu](7) → l-glutamate(1-) + 10-formyltetrahydrofolate-[glu](6)  (lysosome)
   Genes: Ggh

13. Gamma-glutamyl hydrolase (10FTHF6GLU), lysosomal
   h2o + 10-formyltetrahydrofolate-[glu](6) → l-glutamate(1-) + 10-formyltetrahydrofolate-[glu](5)  (lysosome)
   Genes: Ggh

14. Gamma-glutamyl hydrolase (10FTHF5GLU), lysosomal
   4 h2o + 10-formyltetrahydrofolate-[glu](5) → 4 l-glutamate(1-) + 10-formyltetrahydrofolate  (lysosome)
   Genes: Ggh

15. Gamma-glutamyl hydrolase (7DHF), extracellular
   h2o + heptaglutamyl folate (dhf) → l-glutamate(1-) + haxglutamyl folate (dhf)  (extracellular space)
   Genes: Ggh

16. Gamma-glutamyl hydrolase (6DHF), extracellular
   h2o + haxglutamyl folate (dhf) → l-glutamate(1-) + pentaglutamyl folate (dhf)  (extracellular space)
   Genes: Ggh

17. Gamma-glutamyl hydrolase (5DHF), extracellular
   4 h2o + pentaglutamyl folate (dhf) → 4 l-glutamate(1-) + 7,8-dihydrofolate  (extracellular space)
   Genes: Ggh

18. Gamma-glutamyl hydrolase (7DHF), lysosomal
   h2o + heptaglutamyl folate (dhf) → l-glutamate(1-) + haxglutamyl folate (dhf)  (lysosome)
   Genes: Ggh

19. Gamma-glutamyl hydrolase (6DHF), lysosomal
   h2o + haxglutamyl folate (dhf) → l-glutamate(1-) + pentaglutamyl folate (dhf)  (lysosome)
   Genes: Ggh

20. Gamma-glutamyl hydrolase (5DHF), lysosomal
   4 h2o + pentaglutamyl folate (dhf) → 4 l-glutamate(1-) + 7,8-dihydrofolate  (lysosome)
   Genes: Ggh

21. Gamma-glutamyl hydrolase (7THF), extracellular
   h2o + heptaglutamyl folate (thf) → l-glutamate(1-) + hexaglutamyl folate (thf)  (extracellular space)
   Genes: Ggh

22. Gamma-glutamyl hydrolase (6THF), extracellular
   h2o + hexaglutamyl folate (thf) → l-glutamate(1-) + pentaglutamyl folate (thf)  (extracellular space)
   Genes: Ggh

23. Gamma-glutamyl hydrolase (5THF), extracellular
   4 h2o + pentaglutamyl folate (thf) → 4 l-glutamate(1-) + 5,6,7,8-tetrahydrofolate  (extracellular space)
   Genes: Ggh

24. Gamma-glutamyl hydrolase (7THF), lysosomal
   h2o + heptaglutamyl folate (thf) → l-glutamate(1-) + hexaglutamyl folate (thf)  (lysosome)
   Genes: Ggh

25. Gamma-glutamyl hydrolase (6THF), lysosomal
   h2o + hexaglutamyl folate (thf) → l-glutamate(1-) + pentaglutamyl folate (thf)  (lysosome)
   Genes: Ggh

26. Gamma-glutamyl hydrolase (5THF), lysosomal
   4 h2o + pentaglutamyl folate (thf) → 4 l-glutamate(1-) + 5,6,7,8-tetrahydrofolate  (lysosome)
   Genes: Ggh

27. methylenetetrahydrofolate dehydrogenase (NAD), mitochondrial, EC 1.5.1.15
   NAD+ + 5,10-methylenetetrahydrofolate ⇌ NADH + 5,10-methenyltetrahydrofolate  (mitochondrion)
   Genes: Mthfd2 or LOC100760811

28. methenyltetrahydrifikate cyclohydrolase, mitochondrial, EC 1.5.1.15, 3.5.4.9
   h2o + 5,10-methenyltetrahydrofolate ⇌ H+ + 10-formyltetrahydrofolate  (mitochondrion)
   Genes: Mthfd2 or Mthfd1l or LOC100760811

29. formyltetrahydrofolate dehydrogenase, mitochondrial
   h2o + NADP+ + 10-formyltetrahydrofolate → H+ + co2 + NADPH + 5,6,7,8-tetrahydrofolate  (mitochondrion)
   Genes: Aldh1l2

30. dihydrofolate reductase, mitochondrial
   H+ + NADPH + 7,8-dihydrofolate ⇌ NADP+ + 5,6,7,8-tetrahydrofolate  (mitochondrion)
   Genes: Dhfr

31. dihydrofolate reductase, NAD
   H+ + NADH + 7,8-dihydrofolate ⇌ NAD+ + 5,6,7,8-tetrahydrofolate  (mitochondrion)
   Genes: Dhfr

32. formate-tetrahydrofolate ligase, mitochondrial
   atp c10h12n5o13p3 + 5,6,7,8-tetrahydrofolate + formate → adp c10h12n5o10p2 + phosphate + 10-formyltetrahydrofolate  (mitochondrion)
   Genes: Mthfd1l

33. methylenetetrahydrofolate dehydrogenase (NADP), mitochondrial, EC 1.5.1.5
   NADP+ + 5,10-methylenetetrahydrofolate ⇌ NADPH + 5,10-methenyltetrahydrofolate  (mitochondrion)
   Genes: Mthfd2 or Mthfd1l or LOC100760811

34. S-Aminomethyldihydrolipoylprotein:(6S)-tetrahydrofolate aminomethyltransferase (ammonia-forming) One carbon pool by folate EC:2.1.2.10
   h2o + 5,10-methenyltetrahydrofolate → H+ + 5-formyltetrahydrofolate  (mitochondrion)
   Genes: Amt

35. 5-Formyltetrahydrofolate cyclo-ligase (ADP-forming) One carbon pool by folate EC:6.3.3.2
   atp c10h12n5o13p3 + 5-formyltetrahydrofolate → adp c10h12n5o10p2 + phosphate + 5,10-methenyltetrahydrofolate  (mitochondrion)
   Genes: Mthfs

36. 5,10-methylenetetrahydrofolatereductase (NADPH), EC 1.5.1.20
   2 H+ + NADPH + 5,10-methylenetetrahydrofolate → NADP+ + 5-methyltetrahydrofolate  (cytosol)
   Genes: Mthfr

37. Dihydrofolate:NADP+ oxidoreductase One carbon pool by folate / Folate biosynthesis EC:1.5.1.3
   NADPH + folate → NADP+ + 7,8-dihydrofolate  (mitochondrion)
   Genes: Dhfr

38. dihydrofolate reductase, EC 1.5.1.3
   H+ + NADPH + 7,8-dihydrofolate ⇌ NADP+ + 5,6,7,8-tetrahydrofolate  (cytosol)
   Genes: Dhfr

39. folylpolyglutamate synthetase
   4 atp c10h12n5o13p3 + 4 l-glutamate(1-) + 5,6,7,8-tetrahydrofolate → 4 H+ + 4 phosphate + 4 adp c10h12n5o10p2 + pentaglutamyl folate (thf)  (cytosol)
   Genes: Fpgs

40. folylpolyglutamate synthetase
   atp c10h12n5o13p3 + l-glutamate(1-) + pentaglutamyl folate (thf) → H+ + phosphate + adp c10h12n5o10p2 + hexaglutamyl folate (thf)  (cytosol)
   Genes: Fpgs

41. folylpolyglutamate synthetase
   atp c10h12n5o13p3 + l-glutamate(1-) + hexaglutamyl folate (thf) → H+ + phosphate + adp c10h12n5o10p2 + heptaglutamyl folate (thf)  (cytosol)
   Genes: Fpgs

42. Formate-tetrahydrofolate ligase
   atp c10h12n5o13p3 + formate + 5,6,7,8-tetrahydrofolate → phosphate + adp c10h12n5o10p2 + 10-formyltetrahydrofolate  (cytosol)
   Genes: Mthfd1

43. 5,6,7,8-Tetrahydrofolate:NAD+ oxidoreductase One carbon pool by folate EC:1.5.1.3
   H+ + NADH + 7,8-dihydrofolate → NAD+ + 5,6,7,8-tetrahydrofolate  (cytosol)
   Genes: Dhfr

44. folate reductase, EC 1.5.1.3
   NADPH + folate → NADP+ + 7,8-dihydrofolate  (cytosol)
   Genes: Dhfr

45. folylpolyglutamate synthetase (DHF)
   4 atp c10h12n5o13p3 + 4 l-glutamate(1-) + 7,8-dihydrofolate → 4 H+ + 4 phosphate + 4 adp c10h12n5o10p2 + pentaglutamyl folate (dhf)  (cytosol)
   Genes: Fpgs

46. folylpolyglutamate synthetase (DHF)
   atp c10h12n5o13p3 + l-glutamate(1-) + pentaglutamyl folate (dhf) → H+ + phosphate + adp c10h12n5o10p2 + haxglutamyl folate (dhf)  (cytosol)
   Genes: Fpgs

47. folylpolyglutamate synthetase (DHF)
   atp c10h12n5o13p3 + l-glutamate(1-) + haxglutamyl folate (dhf) → H+ + phosphate + adp c10h12n5o10p2 + heptaglutamyl folate (dhf)  (cytosol)
   Genes: Fpgs

48. Dihydrofolate:NAD+ oxidoreductase Folate biosynthesis EC:1.5.1.3
   NAD+ + 7,8-dihydrofolate ⇌ NADH + folate  (cytosol)
   Genes: Dhfr

Subsystem: FOLATE METABOLISM